Alanine and Aspartate Metabolism in an organism or community that the file does not name
Subsystem of SRR9275493.asm1 (Gibbons-Lab/2021_microbiome_course_data), a genome-scale metabolic model of an organism or community that the file does not name. It holds 7 reactions and 12 genes.
The model file names no subsystems; reactions are grouped by the subsystem or pathway that their identifiers have in BiGG, VMH, KEGG or MetaCyc, so a group may be only a fragment of its pathway.

1. Alanine racemase (ALAR), EC 5.1.1.1
   L-Alanine ⇌ D-Alanine  (cytosol)
   Genes: k141_153_2 or k141_187_155

2. L-alanine transaminase (ALATA_L), EC 2.6.1.2
   2-Oxoglutarate + L-Alanine ⇌ L-Glutamate + Pyruvate  (cytosol)
   Genes: k141_260_21 or k141_40_48 or k141_58_48 or k141_75_12

3. Aspartate transaminase (ASPTA), EC 2.6.1.1
   2-Oxoglutarate + L-Aspartate ⇌ L-Glutamate + Oxaloacetate  (cytosol)
   Genes: k141_144_5 or k141_260_21 or k141_40_48 or k141_58_48 or k141_87_20

4. L-asparaginase (ASNN), EC 3.5.1.1, 3.5.1.38, 3.5.5.4
   L-Asparagine + H2O → L-Aspartate + Ammonium  (cytosol)
   Genes: k141_142_22 or k141_187_149

5. Asparagine synthase (glutamine-hydrolysing) (ASNS1), EC 6.3.5.4
   L-Aspartate + ATP + L-Glutamine + H2O → AMP + L-Asparagine + L-Glutamate + H+ + Diphosphate  (cytosol)
   Genes: k141_142_22

6. L-aspartate oxidase (ASPO1), EC 1.4.3.16, 1.4.3.2
   L-Aspartate + H2O + O2 → Hydrogen peroxide + Ammonium + Oxaloacetate  (cytosol)
   Genes: k141_248_42

7. L-aspartase (ASPT), EC 4.3.1.1
   L-Aspartate → Fumarate + Ammonium  (cytosol)
   Genes: k141_162_87

Genes: k141_153_2, k141_187_155, k141_260_21, k141_40_48, k141_58_48, k141_75_12, k141_142_22, k141_187_149, k141_248_42, k141_162_87, k141_144_5, k141_87_20